Thiamine metabolism in Sphingomonas sp.
Subsystem of Sphingomonas_sp__MAG_02__testmultiplegenomes_RAST_fbamodel_SEED_model (TheMEMOLab/SalmonMicrobialGenomeAtlas_SMGA), a genome-scale metabolic model of Sphingomonas sp.. It holds 8 reactions and 6 genes.
The model file names no subsystems; reactions are grouped by the subsystem or pathway that their identifiers have in BiGG, VMH, KEGG or MetaCyc, so a group may be only a fragment of its pathway.

1. ATP:4-amino-5-hydroxymethyl-2-methylpyrimidine 5-phosphotransferase (rxn02484_c0), EC 2.7.1.49
   ATP + Toxopyrimidine → ADP + H+ + 4-Amino-5-phosphomethyl-2-methylpyrimidine  (cytosol_0)
   Genes: Sphingomonas_sp._MAG_02__testmultiplegenomes.RAST.CDS.876

2. ATP:4-amino-2-methyl-5-phosphomethylpyrimidine phosphotransferase (rxn03108_c0), EC 2.7.4.7
   ATP + H+ + 4-Amino-5-phosphomethyl-2-methylpyrimidine → ADP + 4-Amino-2-methyl-5-diphosphomethylpyrimidine  (cytosol_0)
   Genes: Sphingomonas_sp._MAG_02__testmultiplegenomes.RAST.CDS.876

3. 2 methyl 4 amino 5 hydroxymethylpyrimidine diphosphate 4 methyl 5 2 phosphoethyl thiazole 2 methyl 4 aminopyridine 5 methenyltransferase (rxn02305_c0), EC 2.5.1.3
   4-Methyl-5--2-phosphoethyl-thiazole + 4-Amino-2-methyl-5-diphosphomethylpyrimidine → PPi + Thiamine phosphate  (cytosol_0)
   Genes: Sphingomonas_sp._MAG_02__testmultiplegenomes.RAST.CDS.546

4. ATP:thiamin-phosphate phosphotransferase (rxn00438_c0), EC 2.7.4.16
   ATP + H+ + Thiamine phosphate → ADP + TPP  (cytosol_0)
   Genes: Sphingomonas_sp._MAG_02__testmultiplegenomes.RAST.CDS.1300

5. thiamine phosphate diphosphorylase (rxn23042_c0), EC 2.5.1.3
   2 H+ + 4-Amino-2-methyl-5-diphosphomethylpyrimidine + 2-(2-Carboxy-4-methylthiazol-5-yl)ethyl phosphate → CO2 + PPi + Thiamine phosphate  (cytosol_0)
   Genes: Sphingomonas_sp._MAG_02__testmultiplegenomes.RAST.CDS.546

6. thiC gene name (rxn20643_c0), EC 4.1.99.17
   S-Adenosyl-L-methionine + AIR ⇌ Formate + L-Methionine + H+ + CO + 4-Amino-5-phosphomethyl-2-methylpyrimidine + 5'-Deoxyadenosine  (cytosol_0)
   Genes: Sphingomonas_sp._MAG_02__testmultiplegenomes.RAST.CDS.1917 or Sphingomonas_sp._MAG_02__testmultiplegenomes.RAST.CDS.598

7. 1-Deoxy-D-xylulose-5-phosphate pyruvate-lyase (carboxylating) (rxn03909_c0), EC 2.2.1.7
   Pyruvate + H+ + Glyceraldehyde3-phosphate → CO2 + 1-deoxy-D-xylulose5-phosphate  (cytosol_0)
   Genes: Sphingomonas_sp._MAG_02__testmultiplegenomes.RAST.CDS.2768

8. ATP thiamine diphosphotransferase (rxn00440_c0), EC 2.7.6.2
   Thiamin + ATP → AMP + H+ + TPP  (cytosol_0)
   Genes: unknown gene

Genes: Sphingomonas_sp._MAG_02__testmultiplegenomes.RAST.CDS.546, Sphingomonas_sp._MAG_02__testmultiplegenomes.RAST.CDS.876, Sphingomonas_sp._MAG_02__testmultiplegenomes.RAST.CDS.2768, Sphingomonas_sp._MAG_02__testmultiplegenomes.RAST.CDS.1300, Sphingomonas_sp._MAG_02__testmultiplegenomes.RAST.CDS.1917, Sphingomonas_sp._MAG_02__testmultiplegenomes.RAST.CDS.598